Gut microbiome atlas model msp_0884: Glycerophospholipid metabolism
Organism: Veillonella atypica (metagenomic species pangenome msp_0884)
10 reactions.
The model file names no subsystems; reactions are grouped by the subsystem or pathway that their identifiers have in BiGG, VMH, KEGG or MetaCyc, so a group may be only a fragment of its pathway.

- NADH + H+ + Glycerone-phosphate -> NAD + Glycerol-3-phosphate in the cytosol. sn-Glycerol-3-phosphate:NAD+ 2-oxidoreductase (EC 1.1.1.8, 1.1.1.94, 1.1.1.261), no gene assigned.
- NADPH + H+ + Glycerone-phosphate -> NADP + Glycerol-3-phosphate in the cytosol. sn-Glycerol-3-phosphate:NADP+ 2-oxidoreductase (EC 1.1.1.261, 1.1.1.94), no gene assigned.
- H2O + Glycerophosphocholine -> Glycerol-3-phosphate + Choline in the cytosol. sn-Glycero-3-phosphocholine glycerophosphohydrolase (EC 3.1.4.2, 3.1.4.46), no gene assigned.
- H2O + Glycerophosphoethanolamine -> Glycerol-3-phosphate + Aminoethanol in the cytosol. sn-Glycero-3-phosphoethanolamine glycerophosphohydrolase (EC 3.1.4.2, 3.1.4.46), no gene assigned.
- CTP + 1,2-diacyl-sn-glycerol 3-phosphate <-> PPi + CDP-diacylglycerol in the cytosol. CTP:phosphatidate cytidyltransferase (EC 2.7.7.41), no gene assigned.
- H2O + Phosphatidylglycerophosphate -> Phosphate + H+ + Phosphatidylglycerol in the cytosol. Phosphatidylglycerophosphate phosphohydrolase (EC 3.1.3.27), no gene assigned.
- H+ + ps_BS -> CO2 + Phosphatidylethanolamine in the cytosol. Phsophatidyl-L-serine carboxy-lyase (EC 4.1.1.65), no gene assigned.
- S-Adenosyl-L-methionine + Phosphatidylethanolamine -> S-Adenosyl-homocysteine + H+ + Phosphatidyl-N-methylethanolamine in the cytosol. S-Adenosyl-L-methionine:phosphatidylethanolamine N-methyltransferase (EC 2.1.1.17), no gene assigned.
- S-Adenosyl-homocysteine + H+ + Lecithin -> S-Adenosyl-L-methionine + Phosphatidyl-N-dimethylethanolamine in the cytosol. S-Adenosyl-L-methionine:phosphatidyl-N-methylethanolamine (EC 2.1.1.71), no gene assigned.
- S-Adenosyl-L-methionine + Phosphatidyl-N-methylethanolamine <-> S-Adenosyl-homocysteine + Phosphatidyl-N-dimethylethanolamine in the cytosol. S-Adenosyl-L-methionine:phosphatidyl-N-methylethanolamine (EC 2.1.1.71), no gene assigned.